Ubiquinone and other terpenoid-quinone biosynthesis in Escherichia coli 2726800
Subsystem of AGORA2 Escherichia coli 2726800, a genome-scale metabolic model of Escherichia coli 2726800, version 2.01. It holds 28 reactions and 17 genes.

1. oxidoreductase (2OMMBOX), EC 1.14.13.-
   2-Octaprenyl-3-methyl-6-methoxy-1,4-benzoquinone + NADPH + O2 → H2O + NADP+ + 2-Octaprenyl-3-methyl-5-hydroxy-6-methoxy-1,4-benzoquinone  (cytosol)
   Genes: 1116122.3.876_16.peg

2. 3-demethylubiquinone-9 3-o-methyltransferase (DMQMT2), EC 2.1.1.64
   S-Adenosyl-L-methionine + 2-Octaprenyl-3-methyl-5-hydroxy-6-methoxy-1,4-benzoquinone ⇌ S-Adenosyl-L-homocysteine + Ubiquinone-8  (cytosol)
   Genes: 1116122.3.2839_11.peg or 1116122.3.2839_11.peg

3. S-adenosylmethione,2-demthylmenaquinone methyltransferase (menaquinone 7) (AMMQT72)
   S-Adenosyl-L-homocysteine + Menaquinol 7 + NADP+ → 2-Demethylmenaquinone 7 + S-Adenosyl-L-methionine + NADPH  (cytosol)

4. 1,4-dihydroxy-2-naphthoate polyprenyltransferase (DHNAOT7), EC 2.5.1.74
   2-Demethylmenaquinone 7 + CO2 + NADH + Diphosphate → 1,4-Dihydroxy-2-naphthoate + all-trans-Heptaprenyl diphosphate + NAD+  (cytosol)

5. 1,4-dihydroxy-2-naphthoate octaprenyltransferase (DHNAOT)
   1,4-Dihydroxy-2-naphthoate + all-trans-Octaprenyl diphosphate → 2-Demethylmenaquinone 8 + CO2 + H+ + Diphosphate  (cytosol)
   Genes: 1116122.3.4806.peg

6. S-adenosylmethione:2-demthylmenaquinone methyltransferase (menaquinone 8) (AMMQT8r)
   2-Demethylmenaquinone 8 + S-Adenosyl-L-methionine ⇌ S-Adenosyl-L-homocysteine + H+ + Menaquinone 8  (cytosol)
   Genes: 1116122.3.4704.peg

7. 1,4-dihydroxy-2-naphthoate octaprenyltransferase (DHNAOT4), EC 2.5.1.74
   1,4-Dihydroxy-2-naphthoate + H+ + all-trans-Octaprenyl diphosphate → 2-Demethylmenaquinol 8 + CO2 + Diphosphate  (cytosol)

8. S-adenosylmethione:2-demthylmenaquinole methyltransferase (menaquinone 8) (AMMQLT8), EC 2.1.1.163
   2-Demethylmenaquinol 8 + S-Adenosyl-L-methionine → S-Adenosyl-L-homocysteine + H+ + Menaquinol 8  (cytosol)

9. 3-Dimethylubiquinonol 3-methyltransferase (DMQMT), EC 2.1.1.64
   2-Octaprenyl-3-methyl-5-hydroxy-6-methoxy-1,4-benzoquinol + S-Adenosyl-L-methionine → S-Adenosyl-L-homocysteine + H+ + Ubiquinol-8  (cytosol)

10. 2-octaprenyl-6-hydroxyphenol methylase (OHPHM), EC 2.1.1.222, 2.1.1.64
   2-Octaprenyl-6-hydroxyphenol + S-Adenosyl-L-methionine → 2-Octaprenyl-6-methoxyphenol + S-Adenosyl-L-homocysteine + H+  (cytosol)
   Genes: 1116122.3.2839_11.peg or 1116122.3.2839_11.peg

11. 2-octaprenyl-6-methoxyphenol hydroxylase (2OMPHH), EC 1.14.13.-
   2-Octaprenyl-6-methoxyphenol + O2 → 2-Octaprenyl-6-methoxy-1,4-benzoquinone + H2O  (cytosol)
   Genes: 1116122.3.3693.peg

12. 2-octaprenyl-6-methoxyphenol hydroxylase (anaerobic) (OMPHHX3), EC 1.14.13.-
   2-Octaprenyl-6-methoxyphenol + 2 ATP + 3 H2O + NAD+ → 2-Octaprenyl-6-methoxy-1,4-benzoquinol + 2 ADP + 3 H+ + NADH + 2 phosphate  (cytosol)

13. 2-Octaprenyl-6-methoxy-benzoquinol methylase (OMBZLM), EC 2.1.1.201
   2-Octaprenyl-6-methoxy-1,4-benzoquinol + S-Adenosyl-L-methionine → 2-Octaprenyl-3-methyl-6-methoxy- 1,4-benzoquinol + S-Adenosyl-L-homocysteine + H+  (cytosol)

14. 2-Octaprenyl-3-methyl-6-methoxy-1,4-benzoquinol hydroxylase (anaerobic) (OMMBLHX3), EC 1.14.13.-
   2-Octaprenyl-3-methyl-6-methoxy- 1,4-benzoquinol + 2 ATP + 3 H2O + NAD+ → 2-Octaprenyl-3-methyl-5-hydroxy-6-methoxy-1,4-benzoquinol + 2 ADP + 3 H+ + NADH + 2 phosphate  (cytosol)

15. Chorismate pyruvate lyase (CHRPL), EC 4.1.3.40
   chorismate → 4-hydroxybenzoate + Pyruvate  (cytosol)
   Genes: 1116122.3.4925_1.peg

16. Hydroxybenzoate octaprenyltransferase (HBZOPT), EC 2.5.1.39
   4-hydroxybenzoate + all-trans-Octaprenyl diphosphate → 3-Octaprenyl-4-hydroxybenzoate + Diphosphate  (cytosol)
   Genes: 1116122.3.4926_4.peg

17. Octaprenyl-hydroxybenzoate decarboxylase (OPHBDC), EC 4.1.1.-
   3-Octaprenyl-4-hydroxybenzoate + H+ → 2-Octaprenylphenol + CO2  (cytosol)
   Genes: 1116122.3.4712_6.peg

18. R04987 (NOPHMO), EC 1.14.13.-
   2-Octaprenylphenol + H+ + NADPH + O2 → 2-Octaprenyl-6-hydroxyphenol + H2O + NADP+  (cytosol)
   Genes: 1116122.3.3692.peg

19. 2-Octaprenylphenol hydroxylase (anaerobic) (OPHHX3)
   2-Octaprenylphenol + 2 ATP + 3 H2O + NAD+ → 2-Octaprenyl-6-hydroxyphenol + 2 ADP + 3 H+ + NADH + 2 phosphate  (cytosol)

20. 2 succinyl 6 hydroxy 2 4 cyclohexadiene 1 carboxylate synthase (2S6HCC), EC 4.2.99.20, 2.2.1.9
   2-Oxoglutarate + H+ + Isochorismate ⇌ 2-Succinyl-6-hydroxy-2,4-cyclohexadiene-1-carboxylate + CO2 + Pyruvate  (cytosol)

21. O-succinylbenzoate-CoA synthase (SUCBZS), EC 4.2.1.-
   2-Succinyl-6-hydroxy-2,4-cyclohexadiene-1-carboxylate → H2O + o-Succinylbenzoate  (cytosol)
   Genes: 1116122.3.2867.peg

22. o-succinylbenzoate-CoA ligase (SUCBZL), EC 6.2.1.26
   ATP + CoA + o-Succinylbenzoate → AMP + Diphosphate + O-Succinylbenzoyl-CoA  (cytosol)
   Genes: 1116122.3.2866.peg

23. 1,4-dihydroxy-2-naphthoyl-CoA synthase (DHNAS)
   H+ + O-Succinylbenzoyl-CoA → 1,4-Dihydroxy-2-naphthoyl-CoA + H2O  (cytosol)
   Genes: EC2726800_RS14340

24. 1,4-dihydroxy-2-naphthoyl-CoA hydrolase (NCOAH)
   1,4-Dihydroxy-2-naphthoyl-CoA + H2O → CoA + 1,4-Dihydroxy-2-naphthoate + H+  (cytosol)
   Genes: 1116122.3.2271.peg

25. naphthoate synthase (NPHS), EC 4.1.3.36
   O-Succinylbenzoyl-CoA → CoA + 1,4-Dihydroxy-2-naphthoate  (cytosol)
   Genes: 1116122.3.2868.peg

26. isochorismate synthase (ICHORS), EC 5.4.99.6
   chorismate ⇌ Isochorismate  (cytosol)
   Genes: 1116122.3.2871.peg

27. 2-succinyl-5-enolpyruvyl-6-hydroxy-3-cyclohexene-1-carboxylic-acid synthase (SEPHCHS), EC 2.2.1.9
   2-Oxoglutarate + H+ + Isochorismate → 2-Succinyl-5-enolpyruvyl-6-hydroxy-3-cyclohexene-1-carboxylate + CO2  (cytosol)
   Genes: 1116122.3.2870.peg

28. 2-succinyl-6-hydroxy-2,4-cyclohexadiene-1-carboxylate synthase (SHCHCS3), EC 4.2.99.20
   2-Succinyl-5-enolpyruvyl-6-hydroxy-3-cyclohexene-1-carboxylate → 2-Succinyl-6-hydroxy-2,4-cyclohexadiene-1-carboxylate + Pyruvate  (cytosol)
   Genes: 1116122.3.2869.peg